# De Novo Triacylglycerol Biosynthesis TG(22:0/i-15:0/i-13:0) (SMP0036584, PW037486)

Organism: Homo sapiens
Category: Metabolic

## Description
A triglyceride (TG, triacylglycerol, TAG, or triacylglyceride) is an ester derived from glycerol and three fatty acids. Triglycerides are the main constituents of body fat in humans and other animals, as well as vegetable fat. They are also present in the blood to enable the bidirectional transference of adipose fat and blood glucose from the liver, and are a major component of human skin oils. (Wikipedia) De novo biosynthesis of triglycerides is also known as the phosphatidic acid pathway, and it is mainly associated with the liver and adipose tissue. All membrane-localized enzymes are coloured dark green in the image. First, dihydroxyacetone phosphate (or glycerone phosphate) from glycolysis is used by the cytosolic enzyme glycerol-3-phosphate dehydrogenase [NAD(+)] to synthesize sn-glycerol 3-phosphate. Second, the mitochondrial outer membrane enzyme glycerol-3-phosphate acyltransferase esterifies an acyl-group to the sn-1 position of sn-glycerol 3-phosphate to form 1-acyl-sn-glycerol 3-phosphate (lysophosphatidic acid or LPA). The next three steps are localized to the endoplasmic reticulum membrane. The enzyme 1-acyl-sn-glycerol-3-phosphate acyltransferase converts LPA into phosphatidic acid (1,2-diacyl-sn-glycerol 3-phosphate) by esterifying an acyl-group to the sn-2 position of the glycerol backbone. Next, magnesium-dependent phosphatidate phosphatase catalyzes the conversion of phosphatidic acid into diacylglycerol. Last, the enzyme diacylglycerol O-acyltransferase synthesizes triacylglycerol from diacylglycerol and a fatty acyl-CoA.

## Reactions
1. NADH + Dihydroxyacetone phosphate + Hydrogen Ion => NAD + Glycerol 3-phosphate; catalysed by Glycerol-3-phosphate dehydrogenase [NAD(+)], cytoplasmic (GPD1)
2. Docosanoyl-CoA + Glycerol 3-phosphate => Coenzyme A + LPA(22:0/0:0); catalysed by Glycerol-3-phosphate acyltransferase 1, mitochondrial (GPAM)
3. Isopentadecanoyl-CoA + LPA(22:0/0:0) => Coenzyme A + PA(22:0/i-15:0); catalysed by 1-acyl-sn-glycerol-3-phosphate acyltransferase alpha (AGPAT1)
4. PA(22:0/i-15:0) + Water => DG(22:0/i-15:0/0:0) + Phosphate; catalysed by Phosphatidate phosphatase LPIN1 (LPIN1)
5. DG(22:0/i-15:0/0:0) + Isotridecanoyl-CoA => Coenzyme A + TG(22:0/i-15:0/i-13:0); catalysed by Diacylglycerol O-acyltransferase 1 (DGAT1)

## Linked pathways
Glycolysis via Dihydroxyacetone phosphate

## Proteins
Glycerol-3-phosphate acyltransferase 1, mitochondrial (GPAM, Q9HCL2); Glycerol-3-phosphate dehydrogenase [NAD(+)], cytoplasmic (GPD1, P21695); 1-acyl-sn-glycerol-3-phosphate acyltransferase alpha (AGPAT1, Q99943); Diacylglycerol O-acyltransferase 1 (DGAT1, O75907); Phosphatidate phosphatase LPIN1 (LPIN1, Q14693)

## Metabolites
Coenzyme A; DG(22:0/i-15:0/0:0); Dihydroxyacetone phosphate; Docosanoyl-CoA; Glycerol 3-phosphate; Hydrogen Ion; Isopentadecanoyl-CoA; Isotridecanoyl-CoA; LPA(22:0/0:0); NAD; NADH; PA(22:0/i-15:0); Phosphate; TG(22:0/i-15:0/i-13:0); Water

## References
PMID 18238778, PMID 21873652, PMID 16214399, PMID 8944226, PMID 24549054, PMID 7772607, PMID 14702039, PMID 17974005